Lactobacillus plantarum strain RI-147 (Tjmoutinho/Lactobacillus): Fatty acid biosynthesis
Organism: Lactiplantibacillus plantarum
18 reactions and 5 genes.
The model file names no subsystems; reactions are grouped by the subsystem or pathway that their identifiers have in BiGG, VMH, KEGG or MetaCyc, so a group may be only a fragment of its pathway.

- NADH + 2 H+ + (2E)-Dodecenoyl-[acp] -> NAD + Dodecanoyl-ACP in the cytosol. Dodecanoyl-[acyl-carrier protein]:malonyl-CoA C-acyltransferase(decarboxylating, oxoacyl- and enoyl-reducing) (EC 1.3.1.9, 2.3.1.86), encoded by 1590_._379_._peg_._420.
- Dodecanoyl-ACP + Malonyl-acyl-carrierprotein- -> CO2 + 3-oxotetradecanoyl-acp + ACP in the cytosol. dodecanoyl-[acyl-carrier-protein]:malonyl-[acyl-carrier-protein] C-acyltransferase (decarboxylating) (EC 2.3.1.179, 2.3.1.180, 2.3.1.41), encoded by (1590_._379_._peg_._2043 or 1590_._379_._peg_._430) and 1590_._379_._peg_._426.
- CoA + H+ + hexadecanoyl-acp <-> Palmitoyl-CoA + ACP in the cytosol. [Acyl-carrier-protein] acetyltransferase, encoded by 1590_._379_._peg_._428.
- H+ + Malonyl-CoA + ACP <-> CoA + Malonyl-acyl-carrierprotein- in the cytosol. Malonyl-CoA:[acyl-carrier-protein] S-malonyltransferase (EC 2.3.1.39, 2.3.1.85, 2.3.1.86), encoded by 1590_._379_._peg_._428.
- Butyryl-ACP + Malonyl-acyl-carrierprotein- -> CO2 + 3-Oxohexanoyl-[acp] + ACP in the cytosol. butyryl-[acyl-carrier protein]:malonyl-[acyl-carrier-protein] C-acyltransferase (decarboxylating) (EC 2.3.1.179, 2.3.1.180, 2.3.1.41), encoded by (1590_._379_._peg_._2043 or 1590_._379_._peg_._430) and 1590_._379_._peg_._426.
- Acetyl-CoA + ACP <-> CoA + Acetyl-ACP in the cytosol. acetyl-CoA:[acyl-carrier-protein] S-acetyltransferase (EC 2.3.1.179, 2.3.1.180, 2.3.1.38), encoded by (1590_._379_._peg_._2043 or 1590_._379_._peg_._430) and 1590_._379_._peg_._426.
- Malonyl-acyl-carrierprotein- + Acetyl-ACP -> CO2 + Acetoacetyl-ACP + ACP in the cytosol. Acyl-[acyl-carrier-protein]:malonyl-[acyl-carrier-protein] C-acyltransferase (decarboxylating) (EC 2.3.1.179, 2.3.1.180, 2.3.1.41), encoded by (1590_._379_._peg_._2043 or 1590_._379_._peg_._430) and 1590_._379_._peg_._426.
- H+ + Hexanoyl-ACP + Malonyl-acyl-carrierprotein- -> CO2 + 3-oxooctanoyl-acp + ACP in the cytosol. hexanoyl-[acyl-carrier protein]:malonyl-[acyl-carrier-protein] C-acyltransferase (decarboxylating) (EC 2.3.1.179, 2.3.1.180, 2.3.1.41), encoded by (1590_._379_._peg_._2043 or 1590_._379_._peg_._430) and 1590_._379_._peg_._426.
- Decanoyl-ACP + Malonyl-acyl-carrierprotein- -> CO2 + 3-oxododecanoyl-acp + ACP in the cytosol. Decanoyl-[acyl-carrier protein]:malonyl-[acyl-carrier-protein] C-acyltransferase (decarboxylating) (EC 2.3.1.179, 2.3.1.180, 2.3.1.41), encoded by (1590_._379_._peg_._2043 or 1590_._379_._peg_._430) and 1590_._379_._peg_._426.
- Myristoyl-ACP + Malonyl-acyl-carrierprotein- -> CO2 + 3-oxohexadecanoyl-acp + ACP in the cytosol. Tetradecanoyl-[acyl-carrier protein]:malonyl-[acyl-carrier-protein] C-acyltransferase (decarboxylating) (EC 2.3.1.179, 2.3.1.180, 2.3.1.41), encoded by (1590_._379_._peg_._2043 or 1590_._379_._peg_._430) and 1590_._379_._peg_._426.
- Octanoyl-ACP + Malonyl-acyl-carrierprotein- -> CO2 + 3-oxodecanoyl-acp + ACP in the cytosol. Octanoyl-[acyl-carrier protein]:malonyl-[acyl-carrier-protein] C-acyltransferase (decarboxylating) (EC 2.3.1.179, 2.3.1.180, 2.3.1.41), encoded by (1590_._379_._peg_._2043 or 1590_._379_._peg_._430) and 1590_._379_._peg_._426.
- NADH + 2 H+ + (2E)-Decenoyl-[acp] -> NAD + Decanoyl-ACP in the cytosol. Decanoyl-[acyl-carrier protein]:malonyl-CoA C-acyltransferase(decarboxylating, oxoacyl- and enoyl-reducing) (EC 1.3.1.9, 2.3.1.86), encoded by 1590_._379_._peg_._420.
- NADH + 2 H+ + But-2-enoyl-[acyl-carrier protein] -> NAD + Butyryl-ACP in the cytosol. Butyryl-[acyl-carrier protein]:malonyl-CoA C-acyltransferase(decarboxylating, oxoacyl- and enoyl-reducing) (EC 1.3.1.9, 2.3.1.86), encoded by 1590_._379_._peg_._420.
- NADH + H+ + (2E)-Octadecenoyl-[acp] <-> NAD + Stearoyl-[acyl-carrier protein] in the cytosol. rxn07579 (EC 1.3.1.-, 1.3.1.9), encoded by 1590_._379_._peg_._420.
- NADH + H+ + (2E)-Octenoyl-[acp] -> NAD + Octanoyl-ACP in the cytosol. Octanoyl-[acyl-carrier protein]:malonyl-CoA C-acyltransferase(decarboxylating, oxoacyl- and enoyl-reducing) (EC 1.3.1.9, 2.3.1.86), encoded by 1590_._379_._peg_._420.
- NADH + H+ + (2E)-Hexadecenoyl-[acp] -> NAD + hexadecanoyl-acp in the cytosol. Hexadecanoyl-[acyl-carrier protein]:malonyl-CoA C-acyltransferase(decarboxylating, oxoacyl- and enoyl-reducing) (EC 1.3.1.9, 2.3.1.86), encoded by 1590_._379_._peg_._420.
- NADH + 2 H+ + (2E)-Tetradecenoyl-[acp] -> NAD + Myristoyl-ACP in the cytosol. Tetradecanoyl-[acyl-carrier protein]:malonyl-CoA C-acyltransferase(decarboxylating, oxoacyl- and enoyl-reducing) (EC 1.3.1.9, 2.3.1.86), encoded by 1590_._379_._peg_._420.
- NADH + H+ + (2E)-Hexenoyl-[acp] -> NAD + Hexanoyl-ACP in the cytosol. Hexanoyl-[acyl-carrier protein]:malonyl-CoA C-acyltransferase(decarboxylating, oxoacyl- and enoyl-reducing) (EC 1.3.1.9, 2.3.1.86), encoded by 1590_._379_._peg_._420.

Genes: 1590_._379_._peg_._2043, 1590_._379_._peg_._430, 1590_._379_._peg_._426, 1590_._379_._peg_._420, 1590_._379_._peg_._428